Lysine metabolism in an organism or community that the file does not name
Subsystem of lane122s000519_bin.1.s (franciscozorrilla/soil_auxo), a genome-scale metabolic model of an organism or community that the file does not name. It holds 6 reactions and 1 gene.
The model file names no subsystems; reactions are grouped by the subsystem or pathway that their identifiers have in BiGG, VMH, KEGG or MetaCyc, so a group may be only a fragment of its pathway.

1. Cadaverine aminotranferase
   1,5-Diaminopentane + 2-Oxoglutarate => L-Glutamate + H2O + H+ + Piperideine  (cytosol)

2. 5-aminopentanoate:2-oxoglutarate aminotransferase, EC 2.6.1.48
   5-Aminopentanoate + 2-Oxoglutarate <=> L-Glutamate + 5-Oxopentanoate  (cytosol)

3. Glutarate-semialdehyde:NAD+ oxidoreductase, EC 1.2.1.20
   H2O + Nicotinamide adenine dinucleotide + 5-Oxopentanoate <=> Glutarate + 2 H+ + Nicotinamide adenine dinucleotide - reduced  (cytosol)
   Genes: NODE_7_length_127977_cov_12_291196_12

4. Glutaryl-CoA synthetase, EC 6.2.1.6
   ATP + Coenzyme A + Glutarate => ADP + Glutaryl-CoA mitochondria + Phosphate  (cytosol)

5. Glutaryl-CoA dehydrogenase (citosol), EC 1.3.8.6, 1.3.99.7
   Flavin adenine dinucleotide oxidized + Glutaryl-CoA mitochondria + H+ => Crotonoyl-CoA + CO2 + Flavin adenine dinucleotide reduced  (cytosol)

6. Piperideine dehydrogenase, EC 1.5.1
   2 H2O + Nicotinamide adenine dinucleotide + Piperideine => 5-Aminopentanoate + H+ + Nicotinamide adenine dinucleotide - reduced  (cytosol)